Pathway: Metabolic pathways - Helicobacter suis (part 2 of 4)
KEGG pathway hsh01100
Organism: Helicobacter suis (Prokaryotes > Bacteria > Campylobacterota > Helicobacter)
Derived from the reference map by orthology, which does not show that the pathway is active here.

[Reductive pentose phosphate cycle (Calvin cycle) (module M00165, partly present)]
11. Sedoheptulose 7-phosphate + D-Glyceraldehyde 3-phosphate <=> D-Ribose 5-phosphate + D-Xylulose 5-phosphate. Reaction R01641 (tktA), as in step 3 of module M00007.
12. D-Ribose 5-phosphate <=> D-Ribulose 5-phosphate. Reaction R01056 (lacA), as in step 5 of module M00007.
13. From the product of step 11: D-Xylulose 5-phosphate <=> D-Ribulose 5-phosphate. Reaction R01529 (rpe), as in step 4 of module M00007.
14. D-Ribulose 5-phosphate <=> D-Ribulose 1,5-bisphosphate. Reaction R01523. No gene is listed for this step.

[Reductive citrate cycle (Arnon-Buchanan cycle) (module M00173, partly present)]
1. Acetyl-CoA <=> Pyruvate. 2 Reduced ferredoxin + Acetyl-CoA + CO2 + 2 H+ <=> 2 Oxidized ferredoxin + Pyruvate + CoA (R01196, EC 1.2.7.1, 1.2.7.11). Catalysed by pyruvate ferredoxin oxidoreductase alpha subunit: porA (NHP194022_07630); pyruvate ferredoxin oxidoreductase beta subunit: porB (NHP194022_07620); pyruvate ferredoxin oxidoreductase delta subunit: porD (NHP194022_07640); pyruvate ferredoxin oxidoreductase gamma subunit: porG (NHP194022_07650); 2-oxoglutarate/2-oxoacid ferredoxin oxidoreductase subunit alpha: oorA; 2-oxoglutarate/2-oxoacid ferredoxin oxidoreductase subunit beta: oorB. Alternatively: Pyruvate + CoA + Oxidized flavodoxin <=> Acetyl-CoA + CO2 + Reduced flavodoxin (R10866, EC 1.2.8.1). Catalysed by pyruvate synthase (flavodoxin) subunit B: porB; pyruvate synthase (flavodoxin) subunit C: porG; pyruvate synthase (flavodoxin) subunit D: porD.
2. Pyruvate <=> Phosphoenolpyruvate. ATP + Pyruvate + H2O <=> AMP + Phosphoenolpyruvate + Orthophosphate (R00199, EC 2.7.9.2). Catalysed by pyruvate, water dikinase: ppsA (NHP194022_04570).
3. Phosphoenolpyruvate <=> Oxaloacetate. Orthophosphate + Oxaloacetate <=> H2O + Phosphoenolpyruvate + CO2 (R00345, EC 4.1.1.31). Catalysed by phosphoenolpyruvate carboxylase: ppc (NHP194022_01780).
4. Oxaloacetate <=> (S)-Malate. Reaction R00342. No gene is listed for this step.
5. (S)-Malate <=> Fumarate. Reaction R01082 (fumC), as in step 9 of module M00009.
6. Fumarate <=> Succinate. Reaction R02164 (frdA, frdB, frdC), as in step 8 of module M00009.
7. Succinate <=> Succinyl-CoA. Reaction R00405. No gene is listed for this step.
8. Succinyl-CoA <=> 2-Oxoglutarate. Reaction R01197 (oorA, oorB, oorD, oorC), as in the alternative to steps 4-5 of module M00009.
9. 2-Oxoglutarate <=> Isocitrate. Reaction R00267 (icd), as in step 3 of module M00010.
10. Isocitrate <=> cis-Aconitate. Reaction R01900 (acnB), as in step 2 of module M00010.
11. cis-Aconitate <=> Citrate. Reaction R01325 (acnB), as in step 2 of module M00010.
12. Citrate <=> (3S)-Citryl-CoA. Reaction R01322. No gene is listed for this step.
13. (3S)-Citryl-CoA <=> Oxaloacetate + Acetyl-CoA. Reaction R00354. No gene is listed for this step.

[Tetrahydrofolate biosynthesis, GTP => THF (module M00126, partly present)]
1. GTP <=> Formamidopyrimidine nucleoside triphosphate. Reaction R00428 (folE, NHP194022_02400), as in step 1 of module M00988.
2. Formamidopyrimidine nucleoside triphosphate <=> 2,5-Diaminopyrimidine nucleoside triphosphate. Reaction R05046 (folE, NHP194022_02400), as in step 2 of module M00988.
3. 2,5-Diaminopyrimidine nucleoside triphosphate <=> 2,5-Diamino-6-(5'-triphosphoryl-3',4'-trihydroxy-2'-oxopentyl)-amino-4-oxopyrimidine. Reaction R05048 (folE, NHP194022_02400), as in step 3 of module M00988.
4. 2,5-Diamino-6-(5'-triphosphoryl-3',4'-trihydroxy-2'-oxopentyl)-amino-4-oxopyrimidine <=> 7,8-Dihydroneopterin 3'-triphosphate. Reaction R04639 (folE, NHP194022_02400), as in step 4 of module M00988.
5. 7,8-Dihydroneopterin 3'-triphosphate <=> Dihydroneopterin phosphate. Reaction R04638. No gene is listed for this step.
6. Dihydroneopterin phosphate <=> 7,8-Dihydroneopterin. Reaction R04621. No gene is listed for this step.
7. 7,8-Dihydroneopterin <=> 6-(Hydroxymethyl)-7,8-dihydropterin. 7,8-Dihydroneopterin <=> Glycolaldehyde + 6-(Hydroxymethyl)-7,8-dihydropterin (R03504, EC 4.1.2.25). Catalysed by 7,8-dihydroneopterin aldolase/epimerase/oxygenase: NHP194022_03920.
8. 6-(Hydroxymethyl)-7,8-dihydropterin <=> 6-Hydroxymethyl-7,8-dihydropterin diphosphate. ATP + 6-(Hydroxymethyl)-7,8-dihydropterin <=> AMP + 6-Hydroxymethyl-7,8-dihydropterin diphosphate (R03503, EC 2.7.6.3). Catalysed by 2-amino-4-hydroxy-6-hydroxymethyldihydropteridine diphosphokinase: folK (NHP194022_17050).
9. From the product of step 7: 6-(Hydroxymethyl)-7,8-dihydropterin <=> Dihydropteroate. 6-(Hydroxymethyl)-7,8-dihydropterin + 4-Aminobenzoate <=> Dihydropteroate + H2O (R03066, EC 2.5.1.15). Catalysed by dihydropteroate synthase: folP (NHP194022_06260).
10. From the product of step 8: 6-Hydroxymethyl-7,8-dihydropterin diphosphate <=> Dihydropteroate. 6-Hydroxymethyl-7,8-dihydropterin diphosphate + 4-Aminobenzoate <=> Diphosphate + Dihydropteroate (R03067, EC 2.5.1.15). Catalysed by dihydropteroate synthase: folP.
11. Dihydropteroate <=> Dihydrofolate. ATP + Dihydropteroate + L-Glutamate <=> ADP + Orthophosphate + Dihydrofolate (R02237, EC 6.3.2.12, 6.3.2.17). Catalysed by dihydrofolate synthase / folylpolyglutamate synthase: folC (NHP194022_13180).
12. Dihydrofolate <=> Tetrahydrofolate. Reaction R00936 or R00939. No gene is listed for this step.

[KDO2-lipid A biosynthesis, Raetz pathway, LpxL-LpxM type (module M00060, partly present)]
1. UDP-N-acetyl-alpha-D-glucosamine <=> UDP-3-O-(3-hydroxytetradecanoyl)-N-acetylglucosamine. (3R)-3-Hydroxytetradecanoyl-[acyl-carrier protein] + UDP-N-acetyl-alpha-D-glucosamine <=> Acyl-carrier protein + UDP-3-O-(3-hydroxytetradecanoyl)-N-acetylglucosamine (R04567, EC 2.3.1.129). Catalysed by UDP-N-acetylglucosamine acyltransferase: lpxA (NHP194022_14640).
2. UDP-3-O-(3-hydroxytetradecanoyl)-N-acetylglucosamine <=> UDP-3-O-(3-hydroxytetradecanoyl)-D-glucosamine. UDP-3-O-(3-hydroxytetradecanoyl)-N-acetylglucosamine + H2O <=> UDP-3-O-(3-hydroxytetradecanoyl)-D-glucosamine + Acetate (R04587, EC 3.5.1.108). Catalysed by UDP-3-O-[3-hydroxymyristoyl] N-acetylglucosamine deacetylase: lpxC (NHP194022_00100).
3. UDP-3-O-(3-hydroxytetradecanoyl)-D-glucosamine <=> UDP-2,3-bis(3-hydroxytetradecanoyl)glucosamine. UDP-3-O-(3-hydroxytetradecanoyl)-D-glucosamine + (3R)-3-Hydroxytetradecanoyl-[acyl-carrier protein] <=> UDP-2,3-bis(3-hydroxytetradecanoyl)glucosamine + Acyl-carrier protein (R04550, EC 2.3.1.191). Catalysed by UDP-3-O-[3-hydroxymyristoyl] glucosamine N-acyltransferase: lpxD (NHP194022_14150).
4. UDP-2,3-bis(3-hydroxytetradecanoyl)glucosamine <=> Lipid X. UDP-2,3-bis(3-hydroxytetradecanoyl)glucosamine + H2O <=> UMP + Lipid X (R04549, EC 3.6.1.54). Catalysed by UDP-2,3-diacylglucosamine hydrolase: NHP194022_07390.
5. UDP-2,3-bis(3-hydroxytetradecanoyl)glucosamine + Lipid X <=> Lipid A disaccharide. UDP-2,3-bis(3-hydroxytetradecanoyl)glucosamine + Lipid X <=> UDP + Lipid A disaccharide (R04606, EC 2.4.1.182). Catalysed by lipid-A-disaccharide synthase: lpxB (NHP194022_01960).
6. Lipid A disaccharide <=> 2,3,2'3'-Tetrakis(3-hydroxytetradecanoyl)-D-glucosaminyl-1,6-beta-D-glucosamine 1,4'-bisphosphate. ATP + Lipid A disaccharide <=> ADP + 2,3,2'3'-Tetrakis(3-hydroxytetradecanoyl)-D-glucosaminyl-1,6-beta-D-glucosamine 1,4'-bisphosphate (R04657, EC 2.7.1.130). Catalysed by tetraacyldisaccharide 4'-kinase: lpxK (NHP194022_09920).
7. 2,3,2'3'-Tetrakis(3-hydroxytetradecanoyl)-D-glucosaminyl-1,6-beta-D-glucosamine 1,4'-bisphosphate <=> 3-Deoxy-D-manno-octulosonyl-lipid IV(A). 2,3,2'3'-Tetrakis(3-hydroxytetradecanoyl)-D-glucosaminyl-1,6-beta-D-glucosamine 1,4'-bisphosphate + CMP-3-deoxy-D-manno-octulosonate <=> 3-Deoxy-D-manno-octulosonyl-lipid IV(A) + CMP (R04658, EC 2.4.99.12). Catalysed by 3-deoxy-D-manno-octulosonic-acid transferase: kdtA (NHP194022_02420).
8. 3-Deoxy-D-manno-octulosonyl-lipid IV(A) <=> KDO2-lipid IVA. 3-Deoxy-D-manno-octulosonyl-lipid IV(A) + CMP-3-deoxy-D-manno-octulosonate <=> KDO2-lipid IVA + CMP (R05074, EC 2.4.99.13). Catalysed by 3-deoxy-D-manno-octulosonic-acid transferase: kdtA.
9. KDO2-lipid IVA <=> Lauroyl-KDO2-lipid IV(A). Dodecanoyl-[acyl-carrier protein] + KDO2-lipid IVA <=> Lauroyl-KDO2-lipid IV(A) + Acyl-carrier protein (R05146, EC 2.3.1.241). Catalysed by Kdo2-lipid IVA lauroyltransferase/acyltransferase: ibpB (NHP194022_03960).
10. Lauroyl-KDO2-lipid IV(A) <=> KDO2-lipid A. Reaction R05075. No gene is listed for this step.

[Lysine biosynthesis, succinyl-DAP pathway, aspartate => lysine (module M00016, partly present)]
1. L-Aspartate <=> 4-Phospho-L-aspartate. Reaction R00480 (lysC), as in step 1 of module M00018.
2. 4-Phospho-L-aspartate <=> L-Aspartate 4-semialdehyde. Reaction R02291 (asd), as in step 2 of module M00018.
3. L-Aspartate 4-semialdehyde <=> (2S,4S)-4-Hydroxy-2,3,4,5-tetrahydrodipicolinate. L-Aspartate 4-semialdehyde + Pyruvate <=> (2S,4S)-4-Hydroxy-2,3,4,5-tetrahydrodipicolinate + H2O (R10147, EC 4.3.3.7). Catalysed by 4-hydroxy-tetrahydrodipicolinate synthase: dapA (NHP194022_15120).
4. (2S,4S)-4-Hydroxy-2,3,4,5-tetrahydrodipicolinate <=> 2,3,4,5-Tetrahydrodipicolinate. 2,3,4,5-Tetrahydrodipicolinate + NAD+ + H2O <=> (2S,4S)-4-Hydroxy-2,3,4,5-tetrahydrodipicolinate + NADH + H+ (R04198, EC 1.17.1.8). Catalysed by 4-hydroxy-tetrahydrodipicolinate reductase: dapB (NHP194022_01600). Alternatively: 2,3,4,5-Tetrahydrodipicolinate + NADP+ + H2O <=> (2S,4S)-4-Hydroxy-2,3,4,5-tetrahydrodipicolinate + NADPH + H+ (R04199, EC 1.17.1.8). Catalysed by 4-hydroxy-tetrahydrodipicolinate reductase: dapB.
5. 2,3,4,5-Tetrahydrodipicolinate <=> N-Succinyl-2-L-amino-6-oxoheptanedioate. Succinyl-CoA + 2,3,4,5-Tetrahydrodipicolinate + H2O <=> CoA + N-Succinyl-2-L-amino-6-oxoheptanedioate (R04365, EC 2.3.1.117). Catalysed by 2,3,4,5-tetrahydropyridine-2,6-dicarboxylate N-succinyltransferase: dapD (NHP194022_00810).
6. N-Succinyl-2-L-amino-6-oxoheptanedioate <=> N-Succinyl-LL-2,6-diaminoheptanedioate. Reaction R04475. No gene is listed for this step.
7. N-Succinyl-LL-2,6-diaminoheptanedioate <=> LL-2,6-Diaminoheptanedioate. N-Succinyl-LL-2,6-diaminoheptanedioate + H2O <=> Succinate + LL-2,6-Diaminoheptanedioate (R02734, EC 3.5.1.18). Catalysed by succinyl-diaminopimelate desuccinylase: dapE (NHP194022_15420).
8. LL-2,6-Diaminoheptanedioate <=> meso-2,6-Diaminoheptanedioate (R02735, EC 5.1.1.7). Catalysed by diaminopimelate epimerase: dapF (NHP194022_03760).
9. meso-2,6-Diaminoheptanedioate <=> L-Lysine. meso-2,6-Diaminoheptanedioate <=> L-Lysine + CO2 (R00451, EC 4.1.1.20). Catalysed by diaminopimelate decarboxylase: NHP194022_07190.

[Riboflavin biosynthesis, plants and bacteria, GTP => riboflavin/FMN/FAD (module M00125, partly present)]
1. GTP <=> 2,5-Diamino-6-(5-phospho-D-ribosylamino)pyrimidin-4(3H)-one. GTP + 4 H2O <=> Formate + 2,5-Diamino-6-(5-phospho-D-ribosylamino)pyrimidin-4(3H)-one + 2 Orthophosphate (R00425, EC 3.5.4.25). Catalysed by GTP cyclohydrolase II: ribA (NHP194022_05300); 3,4-dihydroxy 2-butanone 4-phosphate synthase / GTP cyclohydrolase II: ribB (NHP194022_02060).
2. 2,5-Diamino-6-(5-phospho-D-ribosylamino)pyrimidin-4(3H)-one <=> 5-Amino-6-(5'-phosphoribosylamino)uracil. 2,5-Diamino-6-(5-phospho-D-ribosylamino)pyrimidin-4(3H)-one + H2O <=> 5-Amino-6-(5'-phosphoribosylamino)uracil + Ammonia (R03459, EC 3.5.4.26). Catalysed by diaminohydroxyphosphoribosylaminopyrimidine deaminase / 5-amino-6-(5-phosphoribosylamino)uracil reductase: ribG (NHP194022_08780).
3. 5-Amino-6-(5'-phosphoribosylamino)uracil <=> 5-Amino-6-(5'-phospho-D-ribitylamino)uracil. 5-Amino-6-(5'-phospho-D-ribitylamino)uracil + NADP+ <=> 5-Amino-6-(5'-phosphoribosylamino)uracil + NADPH + H+ (R03458, EC 1.1.1.193). Catalysed by diaminohydroxyphosphoribosylaminopyrimidine deaminase / 5-amino-6-(5-phosphoribosylamino)uracil reductase: ribG.
4. 5-Amino-6-(5'-phospho-D-ribitylamino)uracil <=> 5-Amino-6-(1-D-ribitylamino)uracil. Reaction R07280. No gene is listed for this step.
5. New starting compound: D-Ribulose 5-phosphate <=> L-3,4-Dihydroxybutan-2-one 4-phosphate. D-Ribulose 5-phosphate <=> L-3,4-Dihydroxybutan-2-one 4-phosphate + Formate (R07281, EC 4.1.99.12). Catalysed by 3,4-dihydroxy 2-butanone 4-phosphate synthase / GTP cyclohydrolase II: ribB.
6. 5-Amino-6-(1-D-ribitylamino)uracil + L-3,4-Dihydroxybutan-2-one 4-phosphate <=> 6,7-Dimethyl-8-(D-ribityl)lumazine. 5-Amino-6-(1-D-ribitylamino)uracil + L-3,4-Dihydroxybutan-2-one 4-phosphate <=> 6,7-Dimethyl-8-(D-ribityl)lumazine + 2 H2O + Orthophosphate (R04457, EC 2.5.1.78). Catalysed by 6,7-dimethyl-8-ribityllumazine synthase: ribH (NHP194022_12280).
7. 6,7-Dimethyl-8-(D-ribityl)lumazine <=> Riboflavin. 2 6,7-Dimethyl-8-(D-ribityl)lumazine <=> Riboflavin + 5-Amino-6-(1-D-ribitylamino)uracil (R00066, EC 2.5.1.9). Catalysed by riboflavin synthase: ribC (NHP194022_07670).
8. Riboflavin <=> FMN. ATP + Riboflavin <=> ADP + FMN (R00549, EC 2.7.1.26). Catalysed by riboflavin kinase / FMN adenylyltransferase: ribF (NHP194022_01560).
9. FMN <=> FAD. ATP + FMN <=> Diphosphate + FAD (R00161, EC 2.7.7.2). Catalysed by riboflavin kinase / FMN adenylyltransferase: ribF.

[C5 isoprenoid biosynthesis, non-mevalonate pathway (module M00096, partly present)]
1. D-Glyceraldehyde 3-phosphate + Pyruvate <=> 1-Deoxy-D-xylulose 5-phosphate. Pyruvate + D-Glyceraldehyde 3-phosphate <=> 1-Deoxy-D-xylulose 5-phosphate + CO2 (R05636, EC 2.2.1.7). Catalysed by 1-deoxy-D-xylulose-5-phosphate synthase: dxs (NHP194022_02170).
2. 1-Deoxy-D-xylulose 5-phosphate <=> 2-C-Methyl-D-erythritol 4-phosphate. 2-C-Methyl-D-erythritol 4-phosphate + NADP+ <=> 1-Deoxy-D-xylulose 5-phosphate + NADPH + H+ (R05688, EC 1.1.1.267). Catalysed by 1-deoxy-D-xylulose-5-phosphate reductoisomerase: dxr (NHP194022_02020).
3. 2-C-Methyl-D-erythritol 4-phosphate <=> 4-(Cytidine 5'-diphospho)-2-C-methyl-D-erythritol. 2-C-Methyl-D-erythritol 4-phosphate + CTP <=> 4-(Cytidine 5'-diphospho)-2-C-methyl-D-erythritol + Diphosphate (R05633, EC 2.7.7.60). Catalysed by 2-C-methyl-D-erythritol 4-phosphate cytidylyltransferase / 2-C-methyl-D-erythritol 2,4-cyclodiphosphate synthase: ispDF (NHP194022_15370).
4. 4-(Cytidine 5'-diphospho)-2-C-methyl-D-erythritol <=> 2-Phospho-4-(cytidine 5'-diphospho)-2-C-methyl-D-erythritol. 4-(Cytidine 5'-diphospho)-2-C-methyl-D-erythritol + ATP <=> 2-Phospho-4-(cytidine 5'-diphospho)-2-C-methyl-D-erythritol + ADP (R05634, EC 2.7.1.148). Catalysed by 4-diphosphocytidyl-2-C-methyl-D-erythritol kinase: ispE (NHP194022_06860).
5. 2-Phospho-4-(cytidine 5'-diphospho)-2-C-methyl-D-erythritol <=> 2-C-Methyl-D-erythritol 2,4-cyclodiphosphate. 2-Phospho-4-(cytidine 5'-diphospho)-2-C-methyl-D-erythritol <=> 2-C-Methyl-D-erythritol 2,4-cyclodiphosphate + CMP (R05637, EC 4.6.1.12). Catalysed by 2-C-methyl-D-erythritol 4-phosphate cytidylyltransferase / 2-C-methyl-D-erythritol 2,4-cyclodiphosphate synthase: ispDF.
6. 2-C-Methyl-D-erythritol 2,4-cyclodiphosphate <=> 1-Hydroxy-2-methyl-2-butenyl 4-diphosphate. 2-C-Methyl-D-erythritol 2,4-cyclodiphosphate + 2 Reduced ferredoxin <=> 1-Hydroxy-2-methyl-2-butenyl 4-diphosphate + H2O + 2 Oxidized ferredoxin (R08689, EC 1.17.7.1). Catalysed by (E)-4-hydroxy-3-methylbut-2-enyl-diphosphate synthase: ispG (NHP194022_00800). Alternatively: 1-Hydroxy-2-methyl-2-butenyl 4-diphosphate + H2O + Oxidized flavodoxin <=> 2-C-Methyl-D-erythritol 2,4-cyclodiphosphate + Reduced flavodoxin (R10859, EC 1.17.7.3). Catalysed by (E)-4-hydroxy-3-methylbut-2-enyl-diphosphate synthase: ispG.
7. 1-Hydroxy-2-methyl-2-butenyl 4-diphosphate <=> Isopentenyl diphosphate. 1-Hydroxy-2-methyl-2-butenyl 4-diphosphate + 2 Reduced ferredoxin + 2 H+ <=> Isopentenyl diphosphate + 2 Oxidized ferredoxin + H2O (R05884, EC 1.17.7.4). Catalysed by 4-hydroxy-3-methylbut-2-en-1-yl diphosphate reductase: ispH (NHP194022_14020).
8. Isopentenyl diphosphate <=> Dimethylallyl diphosphate. Reaction R01123. No gene is listed for this step.

[Valine/isoleucine biosynthesis, pyruvate => valine / 2-oxobutanoate => isoleucine (module M00019, partly present)]
1. Pyruvate <=> (S)-2-Acetolactate. Reaction R00226. No gene is listed for this step.
2. (S)-2-Acetolactate <=> 3-Hydroxy-3-methyl-2-oxobutanoic acid (R05071, EC 1.1.1.86). Catalysed by ketol-acid reductoisomerase: ilvC (NHP194022_01770).
3. 3-Hydroxy-3-methyl-2-oxobutanoic acid => (R)-2,3-Dihydroxy-3-methylbutanoate. (R)-2,3-Dihydroxy-3-methylbutanoate + NADP+ <=> 3-Hydroxy-3-methyl-2-oxobutanoic acid + NADPH + H+ (R04440, EC 1.1.1.86). Catalysed by ketol-acid reductoisomerase: ilvC.
Alternative to steps 2-3: (S)-2-Acetolactate => (R)-2,3-Dihydroxy-3-methylbutanoate. (R)-2,3-Dihydroxy-3-methylbutanoate + NADP+ <=> (S)-2-Acetolactate + NADPH + H+ (R04439, EC 1.1.1.86). Catalysed by ketol-acid reductoisomerase: ilvC.
4. (R)-2,3-Dihydroxy-3-methylbutanoate <=> 3-Methyl-2-oxobutanoic acid. Reaction R04441. No gene is listed for this step.
5. 3-Methyl-2-oxobutanoic acid <=> L-Valine. L-Valine + 2-Oxoglutarate <=> 3-Methyl-2-oxobutanoic acid + L-Glutamate (R01214, EC 2.6.1.42). Catalysed by branched-chain amino acid aminotransferase: ilvE (NHP194022_14360).
6. New starting compound: 2-Oxobutanoate <=> (S)-2-Aceto-2-hydroxybutanoate. Reaction R08648. No gene is listed for this step.
7. (S)-2-Aceto-2-hydroxybutanoate <=> (R)-3-Hydroxy-3-methyl-2-oxopentanoate (R05069, EC 1.1.1.86). Catalysed by ketol-acid reductoisomerase: ilvC.
8. (R)-3-Hydroxy-3-methyl-2-oxopentanoate => (R)-2,3-Dihydroxy-3-methylpentanoate. (R)-2,3-Dihydroxy-3-methylpentanoate + NADP+ <=> (R)-3-Hydroxy-3-methyl-2-oxopentanoate + NADPH + H+ (R05068, EC 1.1.1.86). Catalysed by ketol-acid reductoisomerase: ilvC.
9. (R)-2,3-Dihydroxy-3-methylpentanoate <=> (S)-3-Methyl-2-oxopentanoic acid. Reaction R05070. No gene is listed for this step.
10. (S)-3-Methyl-2-oxopentanoic acid <=> L-Isoleucine. L-Isoleucine + 2-Oxoglutarate <=> (S)-3-Methyl-2-oxopentanoic acid + L-Glutamate (R02199, EC 2.6.1.42). Catalysed by branched-chain amino acid aminotransferase: ilvE.

[Gluconeogenesis, oxaloacetate => fructose-6P (module M00003, partly present)]
1. Oxaloacetate <=> Phosphoenolpyruvate. Reaction R00431 or R00726 or R00341. No gene is listed for this step.
2. Phosphoenolpyruvate <=> 2-Phospho-D-glycerate. 2-Phospho-D-glycerate <=> Phosphoenolpyruvate + H2O (R00658, EC 4.2.1.11). Catalysed by enolase 1/2/3: eno (NHP194022_04900).
3. 2-Phospho-D-glycerate <=> 3-Phospho-D-glycerate (R01518, EC 5.4.2.12). Catalysed by 2,3-bisphosphoglycerate-independent phosphoglycerate mutase: pgm (NHP194022_02310).
4. 3-Phospho-D-glycerate <=> 3-Phospho-D-glyceroyl phosphate. Reaction R01512 (pgk), as in step 2 of module M00165.
5. 3-Phospho-D-glyceroyl phosphate <=> D-Glyceraldehyde 3-phosphate. Reaction R01061 (gapAS, gap), as in step 3 of module M00165.
6. D-Glyceraldehyde 3-phosphate <=> Glycerone phosphate. Reaction R01015 (tpiA), as in step 4 of module M00165.
7. Glycerone phosphate + D-Glyceraldehyde 3-phosphate <=> D-Fructose 1,6-bisphosphate. Reaction R01068 (fba), as in step 5 of module M00165.
8. D-Fructose 1,6-bisphosphate <=> D-Fructose 6-phosphate. Reaction R00762 (fbp), as in step 6 of module M00165.

[Pentose phosphate pathway (Pentose phosphate cycle) (module M00004, partly present)]
1. beta-D-Glucose 6-phosphate <=> D-Glucono-1,5-lactone 6-phosphate. Reaction R02736 or R10907. No gene is listed for this step.
2. D-Glucono-1,5-lactone 6-phosphate <=> 6-Phospho-D-gluconate. Reaction R02035. No gene is listed for this step.
3. 6-Phospho-D-gluconate <=> D-Ribulose 5-phosphate. Reaction R01528 or R10221. No gene is listed for this step.
4. D-Ribulose 5-phosphate <=> D-Xylulose 5-phosphate. Reaction R01529 (rpe), as in step 4 of module M00007.
5. From the product of step 3: D-Ribulose 5-phosphate <=> D-Ribose 5-phosphate. Reaction R01056 (lacA), as in step 5 of module M00007.
6. D-Ribose 5-phosphate + D-Xylulose 5-phosphate <=> Sedoheptulose 7-phosphate + D-Glyceraldehyde 3-phosphate. Reaction R01641 (tktA), as in step 3 of module M00007.
7. Sedoheptulose 7-phosphate + D-Glyceraldehyde 3-phosphate <=> D-Erythrose 4-phosphate + D-Fructose 6-phosphate. Reaction R08575 (tal), as in step 2 of module M00007.
8. D-Erythrose 4-phosphate + D-Xylulose 5-phosphate <=> D-Fructose 6-phosphate + D-Glyceraldehyde 3-phosphate. Reaction R01067 (tktA), as in step 1 of module M00007.
9. D-Fructose 6-phosphate <=> alpha-D-Glucose 6-phosphate. alpha-D-Glucose 6-phosphate <=> D-Fructose 6-phosphate (R13199, EC 5.3.1.9). Catalysed by glucose-6-phosphate isomerase: pgi (NHP194022_01400).
10. alpha-D-Glucose 6-phosphate <=> beta-D-Glucose 6-phosphate (R02739, EC 5.3.1.9). Catalysed by glucose-6-phosphate isomerase: pgi.

[Pimeloyl-ACP biosynthesis, BioC-BioH pathway, malonyl-ACP => pimeloyl-ACP (module M00572, partly present)]
1. Malonyl-[acyl-carrier protein] <=> Malonyl-[acp] methyl ester. S-Adenosyl-L-methionine + Malonyl-[acyl-carrier protein] <=> S-Adenosyl-L-homocysteine + Malonyl-[acp] methyl ester (R09543, EC 2.1.1.197). Catalysed by malonyl-CoA O-methyltransferase: bioC (NHP194022_09400).
2. Malonyl-[acp] methyl ester <=> 3-Ketoglutaryl-[acp] methyl ester. Malonyl-[acp] methyl ester + Malonyl-[acyl-carrier protein] <=> 3-Ketoglutaryl-[acp] methyl ester + CO2 + Acyl-carrier protein (R10115, EC 2.3.1.179). Catalysed by 3-oxoacyl-[acyl-carrier-protein] synthase II: fabB.
3. 3-Ketoglutaryl-[acp] methyl ester <=> 3-Hydroxyglutaryl-[acp] methyl ester. 3-Ketoglutaryl-[acp] methyl ester + NADPH + H+ <=> 3-Hydroxyglutaryl-[acp] methyl ester + NADP+ (R10116, EC 1.1.1.100). Catalysed by 3-oxoacyl-[acyl-carrier protein] reductase: fabG (NHP194022_04800).
4. 3-Hydroxyglutaryl-[acp] methyl ester <=> Enoylglutaryl-[acp] methyl ester. 3-Hydroxyglutaryl-[acp] methyl ester <=> Enoylglutaryl-[acp] methyl ester + H2O (R10117, EC 4.2.1.59). Catalysed by 3-hydroxyacyl-[acyl-carrier-protein] dehydratase: fabZ (NHP194022_14650).
5. Enoylglutaryl-[acp] methyl ester <=> Glutaryl-[acp] methyl ester. Reaction R10118. No gene is listed for this step.
6. Glutaryl-[acp] methyl ester <=> 3-Ketopimeloyl-[acp] methyl ester. Glutaryl-[acp] methyl ester + Malonyl-[acyl-carrier protein] <=> 3-Ketopimeloyl-[acp] methyl ester + CO2 + Acyl-carrier protein (R10119, EC 2.3.1.179). Catalysed by 3-oxoacyl-[acyl-carrier-protein] synthase II: fabB.
7. 3-Ketopimeloyl-[acp] methyl ester <=> 3-Hydroxypimeloyl-[acp] methyl ester. 3-Ketopimeloyl-[acp] methyl ester + NADPH + H+ <=> 3-Hydroxypimeloyl-[acp] methyl ester + NADP+ (R10120, EC 1.1.1.100). Catalysed by 3-oxoacyl-[acyl-carrier protein] reductase: fabG.
8. 3-Hydroxypimeloyl-[acp] methyl ester <=> Enoylpimeloyl-[acp] methyl ester. 3-Hydroxypimeloyl-[acp] methyl ester <=> Enoylpimeloyl-[acp] methyl ester + H2O (R10121, EC 4.2.1.59). Catalysed by 3-hydroxyacyl-[acyl-carrier-protein] dehydratase: fabZ.
9. Enoylpimeloyl-[acp] methyl ester <=> Pimeloyl-[acyl-carrier protein] methyl ester. Reaction R10122. No gene is listed for this step.
10. Pimeloyl-[acyl-carrier protein] methyl ester <=> Pimeloyl-[acyl-carrier protein]. Reaction R09725. No gene is listed for this step.

[Methylcitrate cycle (module M00982, partly present)]
1. Oxaloacetate + Propanoyl-CoA <=> 2-Methylcitrate. 2-Methylcitrate + CoA <=> Propanoyl-CoA + Oxaloacetate + H2O (R00931, EC 2.3.3.5). Catalysed by 2-methylcitrate synthase: gltA_2.
2. 2-Methylcitrate <=> 2-Methyl-trans-aconitate. Reaction R11263. No gene is listed for this step.
3. 2-Methyl-trans-aconitate <=> (Z)-But-2-ene-1,2,3-tricarboxylate. Reaction R11264. No gene is listed for this step.
Alternative to steps 2-3: 2-Methylcitrate <=> (Z)-But-2-ene-1,2,3-tricarboxylate. 2-Methylcitrate <=> (Z)-But-2-ene-1,2,3-tricarboxylate + H2O (R04424, EC 4.2.1.79). Catalysed by 2-methylcitrate dehydratase: prpD (NHP194022_12930).
4. (Z)-But-2-ene-1,2,3-tricarboxylate <=> (2S,3R)-3-Hydroxybutane-1,2,3-tricarboxylate. (2S,3R)-3-Hydroxybutane-1,2,3-tricarboxylate <=> (Z)-But-2-ene-1,2,3-tricarboxylate + H2O (R04425, EC 4.2.1.99). Catalysed by aconitate hydratase 2 / 2-methylisocitrate dehydratase: acnB.
5. (2S,3R)-3-Hydroxybutane-1,2,3-tricarboxylate <=> Succinate. (2S,3R)-3-Hydroxybutane-1,2,3-tricarboxylate <=> Pyruvate + Succinate (R00409, EC 4.1.3.30). Catalysed by methylisocitrate lyase: prpB (NHP194022_12910).
6. Succinate <=> Fumarate. Reaction R02164 (frdA, frdB, frdC), as in step 8 of module M00009.
7. Fumarate <=> (S)-Malate. Reaction R01082 (fumC), as in step 9 of module M00009.
8. (S)-Malate <=> Oxaloacetate. Reaction R00361 (mqo), as in step 10 of module M00009.

[Shikimate pathway, phosphoenolpyruvate + erythrose-4P => chorismate (module M00022, partly present)]
1. Phosphoenolpyruvate + D-Erythrose 4-phosphate <=> 2-Dehydro-3-deoxy-D-arabino-heptonate 7-phosphate. Phosphoenolpyruvate + D-Erythrose 4-phosphate + H2O <=> 2-Dehydro-3-deoxy-D-arabino-heptonate 7-phosphate + Orthophosphate (R01826, EC 2.5.1.54). Catalysed by 3-deoxy-7-phosphoheptulonate synthase: aroF (NHP194022_09700).
2. 2-Dehydro-3-deoxy-D-arabino-heptonate 7-phosphate <=> 3-Dehydroquinate. 2-Dehydro-3-deoxy-D-arabino-heptonate 7-phosphate <=> 3-Dehydroquinate + Orthophosphate (R03083, EC 4.2.3.4). Catalysed by 3-dehydroquinate synthase: aroB (NHP194022_05680).
3. 3-Dehydroquinate <=> 3-Dehydroshikimate. 3-Dehydroquinate <=> 3-Dehydroshikimate + H2O (R03084, EC 4.2.1.10). Catalysed by 3-dehydroquinate dehydratase II: aroQ (NHP194022_17070).
4. 3-Dehydroshikimate <=> Shikimate. Shikimate + NADP+ <=> 3-Dehydroshikimate + NADPH + H+ (R02413, EC 1.1.1.25). Catalysed by shikimate dehydrogenase: aroE (NHP194022_09460).
5. Shikimate <=> Shikimate 3-phosphate. ATP + Shikimate <=> ADP + Shikimate 3-phosphate (R02412, EC 2.7.1.71). Catalysed by shikimate kinase: aroK (NHP194022_04910).
6. Shikimate 3-phosphate <=> 5-O-(1-Carboxyvinyl)-3-phosphoshikimate. Phosphoenolpyruvate + Shikimate 3-phosphate <=> Orthophosphate + 5-O-(1-Carboxyvinyl)-3-phosphoshikimate (R03460, EC 2.5.1.19). Catalysed by 3-phosphoshikimate 1-carboxyvinyltransferase: aroA (NHP194022_14030).
7. 5-O-(1-Carboxyvinyl)-3-phosphoshikimate <=> Chorismate. Reaction R01714. No gene is listed for this step.

[De novo purine biosynthesis, PRPP + glutamine => IMP (module M00048, partly present)]
1. 5-Phospho-alpha-D-ribose 1-diphosphate + L-Glutamine <=> 5-Phosphoribosylamine. 5-Phosphoribosylamine + Diphosphate + L-Glutamate <=> L-Glutamine + 5-Phospho-alpha-D-ribose 1-diphosphate + H2O (R01072, EC 2.4.2.14). Catalysed by amidophosphoribosyltransferase: purF (NHP194022_01700).
2. 5-Phosphoribosylamine <=> 5'-Phosphoribosylglycinamide. ATP + 5-Phosphoribosylamine + Glycine <=> ADP + Orthophosphate + 5'-Phosphoribosylglycinamide (R04144, EC 6.3.4.13). Catalysed by phosphoribosylamine---glycine ligase: purD (NHP194022_15650).
3. 5'-Phosphoribosylglycinamide <=> 5'-Phosphoribosyl-N-formylglycinamide. 10-Formyltetrahydrofolate + 5'-Phosphoribosylglycinamide <=> Tetrahydrofolate + 5'-Phosphoribosyl-N-formylglycinamide (R04325, EC 2.1.2.2). Catalysed by phosphoribosylglycinamide formyltransferase 1: purN (NHP194022_10330).
4. 5'-Phosphoribosyl-N-formylglycinamide <=> 2-(Formamido)-N1-(5'-phosphoribosyl)acetamidine. ATP + 5'-Phosphoribosyl-N-formylglycinamide + L-Glutamine + H2O <=> ADP + Orthophosphate + 2-(Formamido)-N1-(5'-phosphoribosyl)acetamidine + L-Glutamate (R04463, EC 6.3.5.3). Catalysed by phosphoribosylformylglycinamidine synthase subunit PurL: purL (NHP194022_09770).
5. 2-(Formamido)-N1-(5'-phosphoribosyl)acetamidine <=> Aminoimidazole ribotide. ATP + 2-(Formamido)-N1-(5'-phosphoribosyl)acetamidine <=> ADP + Orthophosphate + Aminoimidazole ribotide (R04208, EC 6.3.3.1). Catalysed by phosphoribosylformylglycinamidine cyclo-ligase: purM (NHP194022_09440).
6. Aminoimidazole ribotide <=> 5-Carboxyamino-1-(5-phospho-D-ribosyl)imidazole. Reaction R07404. No gene is listed for this step.
7. 5-Carboxyamino-1-(5-phospho-D-ribosyl)imidazole <=> 1-(5-Phospho-D-ribosyl)-5-amino-4-imidazolecarboxylate. Reaction R07405. No gene is listed for this step.
8. 1-(5-Phospho-D-ribosyl)-5-amino-4-imidazolecarboxylate <=> 1-(5'-Phosphoribosyl)-5-amino-4-(N-succinocarboxamide)-imidazole. Reaction R04591. No gene is listed for this step.
9. 1-(5'-Phosphoribosyl)-5-amino-4-(N-succinocarboxamide)-imidazole <=> 1-(5'-Phosphoribosyl)-5-amino-4-imidazolecarboxamide. 1-(5'-Phosphoribosyl)-5-amino-4-(N-succinocarboxamide)-imidazole <=> Fumarate + 1-(5'-Phosphoribosyl)-5-amino-4-imidazolecarboxamide (R04559, EC 4.3.2.2). Catalysed by adenylosuccinate lyase: purB.
10. 1-(5'-Phosphoribosyl)-5-amino-4-imidazolecarboxamide <=> 1-(5'-Phosphoribosyl)-5-formamido-4-imidazolecarboxamide. Reaction R04560 or R06975. No gene is listed for this step.
11. 1-(5'-Phosphoribosyl)-5-formamido-4-imidazolecarboxamide <=> IMP. Reaction R01127. No gene is listed for this step.

[De novo pyrimidine biosynthesis, glutamine (+ PRPP) => UMP (module M00051, partly present)]
1. L-Glutamine <=> Carbamoyl phosphate. 2 ATP + L-Glutamine + HCO3- + H2O <=> 2 ADP + Orthophosphate + L-Glutamate + Carbamoyl phosphate (R00575, EC 6.3.5.5). Catalysed by carbamoyl-phosphate synthase large subunit: NHP194022_07900, NHP194022_07910; carbamoyl-phosphate synthase small subunit: pyrAa (NHP194022_05400).
2. Carbamoyl phosphate <=> N-Carbamoyl-L-aspartate. Carbamoyl phosphate + L-Aspartate <=> Orthophosphate + N-Carbamoyl-L-aspartate (R01397, EC 2.1.3.2). Catalysed by aspartate carbamoyltransferase catalytic subunit: pyrB (NHP194022_11260).
3. N-Carbamoyl-L-aspartate <=> (S)-Dihydroorotate. (S)-Dihydroorotate + H2O <=> N-Carbamoyl-L-aspartate (R01993, EC 3.5.2.3). Catalysed by dihydroorotase: pyrC (NHP194022_07070), pyrC2 (NHP194022_14390).
4. (S)-Dihydroorotate <=> Orotate. (S)-Dihydroorotate + Quinone <=> Orotate + Hydroquinone (R01868, EC 1.3.5.2). Catalysed by dihydroorotate dehydrogenase: pyrD (NHP194022_15140).
5. Orotate + 5-Phospho-alpha-D-ribose 1-diphosphate <=> Orotidine 5'-phosphate. Orotidine 5'-phosphate + Diphosphate <=> Orotate + 5-Phospho-alpha-D-ribose 1-diphosphate (R01870, EC 2.4.2.10). Catalysed by orotate phosphoribosyltransferase: pyrE (NHP194022_09370).
6. Orotidine 5'-phosphate <=> UMP. Orotidine 5'-phosphate <=> UMP + CO2 (R00965, EC 4.1.1.23). Catalysed by orotidine-5'-phosphate decarboxylase: pyrF (NHP194022_12300).

[CMP-Pse5Ac7Ac biosynthesis, UDP-GlcNAc => CMP-Pse5Ac7Ac (module M01007, partly present)]
1. UDP-N-acetyl-alpha-D-glucosamine <=> UDP-2-acetamido-2,6-dideoxy-beta-L-arabino-hexos-4-ulose. UDP-N-acetyl-alpha-D-glucosamine <=> UDP-2-acetamido-2,6-dideoxy-beta-L-arabino-hexos-4-ulose + H2O (R09697, EC 4.2.1.115). Catalysed by UDP-N-acetylglucosamine 4,6-dehydratase: pseB (NHP194022_01550).
2. UDP-2-acetamido-2,6-dideoxy-beta-L-arabino-hexos-4-ulose <=> UDP-4-amino-4,6-dideoxy-N-acetyl-beta-L-altrosamine. UDP-4-amino-4,6-dideoxy-N-acetyl-beta-L-altrosamine + 2-Oxoglutarate <=> UDP-2-acetamido-2,6-dideoxy-beta-L-arabino-hexos-4-ulose + L-Glutamate (R09825, EC 2.6.1.92). Catalysed by UDP-4-amino-4,6-dideoxy-L-N-acetyl-beta-L-altrosamine transaminase: pseC (NHP194022_08810).
3. UDP-4-amino-4,6-dideoxy-N-acetyl-beta-L-altrosamine <=> UDP-2,4-bis(acetamido)-2,4,6-trideoxy-beta-L-altropyranose. UDP-4-amino-4,6-dideoxy-N-acetyl-beta-L-altrosamine + Acetyl-CoA <=> UDP-2,4-bis(acetamido)-2,4,6-trideoxy-beta-L-altropyranose + CoA (R09842, EC 2.3.1.202). Catalysed by UDP-4-amino-4,6-dideoxy-N-acetyl-beta-L-altrosamine N-acetyltransferase: pseH (NHP194022_15530).
4. UDP-2,4-bis(acetamido)-2,4,6-trideoxy-beta-L-altropyranose <=> 2,4-Bis(acetamido)-2,4,6-trideoxy-beta-L-altropyranose. Reaction R09834. No gene is listed for this step.
5. 2,4-Bis(acetamido)-2,4,6-trideoxy-beta-L-altropyranose <=> Pseudaminic acid. 2,4-Bis(acetamido)-2,4,6-trideoxy-beta-L-altropyranose + Phosphoenolpyruvate + H2O <=> Pseudaminic acid + Orthophosphate (R09841, EC 2.5.1.97). Catalysed by pseudaminic acid synthase: neuB (NHP194022_15540).
6. Pseudaminic acid <=> CMP-pseudaminic acid. Pseudaminic acid + CTP <=> CMP-pseudaminic acid + Diphosphate (R09843, EC 2.7.7.81). Catalysed by pseudaminic acid cytidylyltransferase: NHP194022_15510.
